# Carbon metabolism - Heliomicrobium modesticaldum
KEGG pathway hmo01200
Organism: Heliomicrobium modesticaldum (Prokaryotes > Bacteria > Clostridia > Heliomicrobium)
Genes are placed on KEGG's reference pathway by orthology. The organism may not use every step.
Class: Pathway map

Carbon metabolism is the most basic aspect of life. This map presents an overall view of central carbon metabolism, where the number of carbons is shown for each compound denoted by a circle, excluding a cofactor (CoA, CoM, THF, or THMPT) that is replaced by an asterisk. The map contains carbon utilization pathways of glycolysis (map00010), pentose phosphate pathway (map00030), and citrate cycle (map00020), and six known carbon fixation pathways (map00710 and map00720) as well as some pathways of methane metabolism (map00680). The six carbon fixation pathways are: (1) reductive pentose phosphate cycle (Calvin cycle) in plants and cyanobacteria that perform oxygenic photosynthesis, (2) reductive citrate cycle in photosynthetic green sulfur bacteria and some chemolithoautotrophs, (3) 3-hydroxypropionate bi-cycle in photosynthetic green nonsulfur bacteria, two variants of 4-hydroxybutyrate pathways in Crenarchaeota called (4) hydroxypropionate-hydroxybutyrate cycle and (5) dicarboxylate-hydroxybutyrate cycle, and (6) reductive acetyl-CoA pathway in methanogenic bacteria.

Glycolysis (Embden-Meyerhof pathway), glucose => pyruvate (module M00001, complete in this genome):
1. alpha-D-Glucose => alpha-D-Glucose 6-phosphate. ATP + alpha-D-Glucose <=> ADP + alpha-D-Glucose 6-phosphate (R01786, EC 2.7.1.1). Catalysed by hexokinase: HM1_0763.
2. alpha-D-Glucose 6-phosphate <=> D-Fructose 6-phosphate (R13199, EC 5.3.1.9). Catalysed by glucose-6-phosphate isomerase: pgi (HM1_1300).
3. D-Fructose 6-phosphate => D-Fructose 1,6-bisphosphate. ATP + D-Fructose 6-phosphate <=> ADP + D-Fructose 1,6-bisphosphate (R00756, EC 2.7.1.11). Catalysed by 6-phosphofructokinase 1: pfkA (HM1_0078); ATP-dependent phosphofructokinase / diphosphate-dependent phosphofructokinase: pfk (HM1_0103).
4. D-Fructose 1,6-bisphosphate <=> Glycerone phosphate + D-Glyceraldehyde 3-phosphate (R01068, EC 4.1.2.13). Catalysed by fructose-bisphosphate aldolase, class II: fbaA (HM1_1076); fructose-bisphosphate aldolase / 2-amino-3,7-dideoxy-D-threo-hept-6-ulosonate synthase: HM1_1787.
5. Glycerone phosphate <=> D-Glyceraldehyde 3-phosphate. D-Glyceraldehyde 3-phosphate <=> Glycerone phosphate (R01015, EC 5.3.1.1). Catalysed by triosephosphate isomerase (TIM): tpiA (HM1_1313), tpiA (HM1_1604).
6. D-Glyceraldehyde 3-phosphate <=> 3-Phospho-D-glyceroyl phosphate. D-Glyceraldehyde 3-phosphate + Orthophosphate + NAD+ <=> 3-Phospho-D-glyceroyl phosphate + NADH + H+ (R01061, EC 1.2.1.12). Catalysed by glyceraldehyde 3-phosphate dehydrogenase (phosphorylating): gapA (HM1_1311), gapA (HM1_1602), gapA (HM1_2603).
7. 3-Phospho-D-glyceroyl phosphate <=> 3-Phospho-D-glycerate. ATP + 3-Phospho-D-glycerate <=> ADP + 3-Phospho-D-glyceroyl phosphate (R01512, EC 2.7.2.3). Catalysed by phosphoglycerate kinase: pgk (HM1_1312), pgk (HM1_1603).
8. 3-Phospho-D-glycerate <=> 2-Phospho-D-glycerate. 2-Phospho-D-glycerate <=> 3-Phospho-D-glycerate (R01518, EC 5.4.2.12). Catalysed by 2,3-bisphosphoglycerate-independent phosphoglycerate mutase: gpmI (HM1_1315).
9. 2-Phospho-D-glycerate <=> Phosphoenolpyruvate. 2-Phospho-D-glycerate <=> Phosphoenolpyruvate + H2O (R00658, EC 4.2.1.11). Catalysed by enolase 1/2/3: eno (HM1_1316), eno (HM1_1605).
10. Phosphoenolpyruvate => Pyruvate. ATP + Pyruvate <=> ADP + Phosphoenolpyruvate (R00200, EC 2.7.1.40). Catalysed by pyruvate kinase: pykA (HM1_0076), pykA (HM1_1600).

Citrate cycle, second carbon oxidation, 2-oxoglutarate => oxaloacetate (module M00011, complete in this genome):
1. 2-Oxoglutarate + Enzyme N6-(lipoyl)lysine => [Dihydrolipoyllysine-residue succinyltransferase] S-succinyldihydrolipoyllysine. Reaction R00621 then R03316 or R01700. No gene is listed for this step.
2. [Dihydrolipoyllysine-residue succinyltransferase] S-succinyldihydrolipoyllysine => Succinyl-CoA + Enzyme N6-(dihydrolipoyl)lysine. Reaction R02570. No gene is listed for this step.
3. Enzyme N6-(dihydrolipoyl)lysine => Enzyme N6-(lipoyl)lysine. Reaction R07618. No gene is listed for this step.
  Alternative to steps 1-2: 2-Oxoglutarate <=> Succinyl-CoA. 2 Reduced ferredoxin + Succinyl-CoA + CO2 + 2 H+ <=> 2 Oxidized ferredoxin + 2-Oxoglutarate + CoA (R01197, EC 1.2.7.11, 1.2.7.3). Catalysed by 2-oxoglutarate/2-oxoacid ferredoxin oxidoreductase subunit alpha: oorA (HM1_0358), oorA (HM1_0805), korA (HM1_2766); 2-oxoglutarate/2-oxoacid ferredoxin oxidoreductase subunit beta: HM1_0359, HM1_0804, oorB (HM1_2763); 2-oxoglutarate ferredoxin oxidoreductase subunit delta: HM1_0357, oorD (HM1_0802), HM1_2767; 2-oxoglutarate ferredoxin oxidoreductase subunit gamma: HM1_0360, oorC (HM1_0803), korC (HM1_2762).
4. Succinyl-CoA <=> Succinate. ATP + Succinate + CoA <=> ADP + Orthophosphate + Succinyl-CoA (R00405, EC 6.2.1.5). Catalysed by succinyl-CoA synthetase alpha subunit: sucD (HM1_0375); succinyl-CoA synthetase beta subunit: sucC (HM1_0374). Alternatively: Succinyl-CoA + Acetate <=> Acetyl-CoA + Succinate (R10343, EC 2.8.3.18). Catalysed by succinyl-CoA:acetate CoA-transferase: HM1_0345, HM1_1448.
5. Succinate <=> Fumarate. Quinone + Succinate <=> Hydroquinone + Fumarate (R02164, EC 1.3.5.1). Catalysed by succinate dehydrogenase flavoprotein subunit: sdhA (HM1_0372); succinate dehydrogenase iron-sulfur subunit: sdhB (HM1_0373); succinate dehydrogenase cytochrome b subunit: sdhC (HM1_0371).
6. Fumarate <=> (S)-Malate. (S)-Malate <=> Fumarate + H2O (R01082, EC 4.2.1.2). Catalysed by fumarate hydratase subunit alpha: ttdA (HM1_0463); fumarate hydratase subunit beta: fumB (HM1_0464).
7. (S)-Malate <=> Oxaloacetate. (S)-Malate + NAD+ <=> Oxaloacetate + NADH + H+ (R00342, EC 1.1.1.37). Catalysed by malate dehydrogenase: mdh (HM1_1472).

Pentose phosphate pathway, non-oxidative phase, fructose-6P => ribose-5P (module M00007, complete in this genome):
1. D-Fructose 6-phosphate + D-Glyceraldehyde 3-phosphate <=> D-Erythrose 4-phosphate + D-Xylulose 5-phosphate (R01067, EC 2.2.1.1). Catalysed by transketolase: tktN (HM1_1268), tktC (HM1_1269).
2. D-Erythrose 4-phosphate + D-Fructose 6-phosphate <=> Sedoheptulose 7-phosphate + D-Glyceraldehyde 3-phosphate. Sedoheptulose 7-phosphate + D-Glyceraldehyde 3-phosphate <=> D-Erythrose 4-phosphate + D-Fructose 6-phosphate (R08575, EC 2.2.1.2). Catalysed by transaldolase: HM1_1077.
3. Sedoheptulose 7-phosphate + D-Glyceraldehyde 3-phosphate <=> D-Ribose 5-phosphate + D-Xylulose 5-phosphate (R01641, EC 2.2.1.1). Catalysed by transketolase: tktN, tktC.
4. D-Xylulose 5-phosphate <=> D-Ribulose 5-phosphate. D-Ribulose 5-phosphate <=> D-Xylulose 5-phosphate (R01529, EC 5.1.3.1). Catalysed by ribulose-phosphate 3-epimerase: rpe (HM1_2140).
5. D-Ribulose 5-phosphate <=> D-Ribose 5-phosphate. D-Ribose 5-phosphate <=> D-Ribulose 5-phosphate (R01056, EC 5.3.1.6). Catalysed by ribose 5-phosphate isomerase B: rpiB (HM1_1088).

Serine biosynthesis, glycerate-3P => serine (module M00020, complete in this genome):
1. 3-Phospho-D-glycerate => 3-Phosphonooxypyruvate. 3-Phospho-D-glycerate + NAD+ <=> 3-Phosphonooxypyruvate + NADH + H+ (R01513, EC 1.1.1.95). Catalysed by D-3-phosphoglycerate dehydrogenase / 2-oxoglutarate reductase: serA (HM1_0851).
2. 3-Phosphonooxypyruvate => O-Phospho-L-serine. O-Phospho-L-serine + 2-Oxoglutarate <=> 3-Phosphonooxypyruvate + L-Glutamate (R04173, EC 2.6.1.52). Catalysed by phosphoserine aminotransferase: serC (HM1_2036).
3. O-Phospho-L-serine => L-Serine. O-Phospho-L-serine + H2O <=> L-Serine + Orthophosphate (R00582, EC 3.1.3.3). Catalysed by phosphoserine phosphatase: serB (HM1_2542); phosphoserine phosphatase: phoE (HM1_2405).

Cysteine biosynthesis, serine => cysteine (module M00021, complete in this genome):
1. L-Serine => O-Acetyl-L-serine. L-Serine + Acetyl-CoA <=> O-Acetyl-L-serine + CoA (R00586, EC 2.3.1.30). Catalysed by serine O-acetyltransferase: cysE (HM1_1356).
2. O-Acetyl-L-serine + Hydrogen sulfide => L-Cysteine. O-Acetyl-L-serine + Hydrogen sulfide <=> L-Cysteine + Acetate (R00897, EC 2.5.1.47). Catalysed by cysteine synthase: cysK (HM1_1681), cysK (HM1_1734).

Phosphate acetyltransferase-acetate kinase pathway, acetyl-CoA => acetate (module M00579, complete in this genome):
1. Acetyl-CoA <=> Acetyl phosphate. Acetyl-CoA + Orthophosphate <=> CoA + Acetyl phosphate (R00230, EC 2.3.1.8). Catalysed by putative phosphotransacetylase: pduL (HM1_0445).
2. Acetyl phosphate <=> Acetate. ATP + Acetate <=> ADP + Acetyl phosphate (R00315, EC 2.7.2.1). Catalysed by acetate kinase: ackA (HM1_2157).

Reductive pentose phosphate cycle (Calvin cycle) (module M00165, partly present):
1. CO2 + D-Ribulose 1,5-bisphosphate => 3-Phospho-D-glycerate. Reaction R00024. No gene is listed for this step.
2. 3-Phospho-D-glycerate <=> 3-Phospho-D-glyceroyl phosphate. Reaction R01512 (pgk), as in step 7 of module M00001.
3. 3-Phospho-D-glyceroyl phosphate <=> D-Glyceraldehyde 3-phosphate. Reaction R01061 (gapA), as in step 6 of module M00001.
4. D-Glyceraldehyde 3-phosphate <=> Glycerone phosphate. Reaction R01015 (tpiA), as in step 5 of module M00001.
5. D-Glyceraldehyde 3-phosphate + Glycerone phosphate <=> D-Fructose 1,6-bisphosphate. Reaction R01068 (fbaA, HM1_1787), as in step 4 of module M00001.
6. D-Fructose 1,6-bisphosphate => D-Fructose 6-phosphate. D-Fructose 1,6-bisphosphate + H2O <=> D-Fructose 6-phosphate + Orthophosphate (R00762, EC 3.1.3.11). Catalysed by fructose-1,6-bisphosphatase II: glpX (HM1_1078).
7. D-Fructose 6-phosphate + D-Glyceraldehyde 3-phosphate <=> D-Erythrose 4-phosphate + D-Xylulose 5-phosphate. Reaction R01067 (tktN, tktC), as in step 1 of module M00007.
8. D-Erythrose 4-phosphate + Glycerone phosphate => Sedoheptulose 1,7-bisphosphate. Sedoheptulose 1,7-bisphosphate <=> Glycerone phosphate + D-Erythrose 4-phosphate (R01829, EC 4.1.2.13). Catalysed by fructose-bisphosphate aldolase, class II: fbaA.
9. From the product of step 7: D-Erythrose 4-phosphate + D-Fructose 6-phosphate <=> Sedoheptulose 7-phosphate + D-Glyceraldehyde 3-phosphate. Reaction R08575 (HM1_1077), as in step 2 of module M00007.
10. From the product of step 8: Sedoheptulose 1,7-bisphosphate => Sedoheptulose 7-phosphate. Reaction R01845. No gene is listed for this step.
11. Sedoheptulose 7-phosphate + D-Glyceraldehyde 3-phosphate <=> D-Ribose 5-phosphate + D-Xylulose 5-phosphate. Reaction R01641 (tktN, tktC), as in step 3 of module M00007.
12. D-Ribose 5-phosphate <=> D-Ribulose 5-phosphate. Reaction R01056 (rpiB), as in step 5 of module M00007.
13. From the product of step 11: D-Xylulose 5-phosphate <=> D-Ribulose 5-phosphate. Reaction R01529 (rpe), as in step 4 of module M00007.
14. D-Ribulose 5-phosphate => D-Ribulose 1,5-bisphosphate. Reaction R01523. No gene is listed for this step.

Reductive citrate cycle (Arnon-Buchanan cycle) (module M00173, partly present):
1. Acetyl-CoA <=> Pyruvate. 2 Reduced ferredoxin + Acetyl-CoA + CO2 + 2 H+ <=> 2 Oxidized ferredoxin + Pyruvate + CoA (R01196, EC 1.2.7.1, 1.2.7.11). Catalysed by 2-oxoglutarate/2-oxoacid ferredoxin oxidoreductase subunit alpha: oorA, korA; 2-oxoglutarate/2-oxoacid ferredoxin oxidoreductase subunit beta: HM1_0359, HM1_0804, oorB; pyruvate-ferredoxin/flavodoxin oxidoreductase: HM1_0807. Alternatively: Pyruvate + CoA + Oxidized flavodoxin <=> Acetyl-CoA + CO2 + Reduced flavodoxin (R10866, EC 1.2.8.1). Catalysed by pyruvate-ferredoxin/flavodoxin oxidoreductase: HM1_0807.
2. Pyruvate => Phosphoenolpyruvate. ATP + Pyruvate + Orthophosphate <=> AMP + Phosphoenolpyruvate + Diphosphate (R00206, EC 2.7.9.1). Catalysed by pyruvate, orthophosphate dikinase: ppdK (HM1_2461).
3. Phosphoenolpyruvate => Oxaloacetate. Reaction R00345. No gene is listed for this step.
4. Oxaloacetate <=> (S)-Malate. Reaction R00342 (mdh), as in step 7 of module M00011.
5. (S)-Malate <=> Fumarate. Reaction R01082 (ttdA, fumB), as in step 6 of module M00011.
6. Fumarate <=> Succinate. Reaction R02164 (sdhA, sdhB, sdhC), as in step 5 of module M00011.
7. Succinate <=> Succinyl-CoA. Reaction R00405 (sucD, sucC), as in step 4 of module M00011.
8. Succinyl-CoA <=> 2-Oxoglutarate. Reaction R01197 (oorA, korA, HM1_0359, HM1_0804, oorB, HM1_0357, oorD, HM1_2767, HM1_0360, oorC, korC), as in the alternative to steps 1-2 of module M00011.
9. 2-Oxoglutarate <=> Isocitrate. Isocitrate + NADP+ <=> 2-Oxoglutarate + CO2 + NADPH + H+ (R00267, EC 1.1.1.42). Catalysed by isocitrate dehydrogenase: icd (HM1_1471).
10. Isocitrate => cis-Aconitate. Isocitrate <=> cis-Aconitate + H2O (R01900, EC 4.2.1.3). Catalysed by aconitate hydratase: aco (HM1_0105).
11. cis-Aconitate => Citrate. Citrate <=> cis-Aconitate + H2O (R01325, EC 4.2.1.3). Catalysed by aconitate hydratase: aco.
12. Citrate => (3S)-Citryl-CoA. Reaction R01322. No gene is listed for this step.
13. (3S)-Citryl-CoA => Oxaloacetate + Acetyl-CoA. Reaction R00354. No gene is listed for this step.

Further reactions:
  Acetyl-CoA => Malonyl-CoA. ATP + Acetyl-CoA + HCO3- <=> ADP + Orthophosphate + Malonyl-CoA (R00742, EC 6.4.1.2). Catalysed by acetyl-CoA carboxylase, biotin carboxylase subunit: accC (HM1_0283); acetyl-CoA carboxylase carboxyl transferase subunit alpha: accA (HM1_0080); acetyl-CoA carboxylase carboxyl transferase subunit beta: accD (HM1_0081).
  (R)-Methylmalonyl-CoA <=> Succinyl-CoA (R00833, EC 5.4.99.2). Catalysed by methylmalonyl-CoA mutase, N-terminal domain: HM1_0376; methylmalonyl-CoA mutase, C-terminal domain: HM1_0377.
  Crotonoyl-CoA <=> (S)-3-Hydroxybutanoyl-CoA. (S)-3-Hydroxybutanoyl-CoA <=> Crotonoyl-CoA + H2O (R03026, EC 4.2.1.150). Catalysed by short-chain-enoyl-CoA hydratase: crt (HM1_0893).
  (S)-3-Hydroxybutanoyl-CoA <=> Acetoacetyl-CoA. (S)-3-Hydroxybutanoyl-CoA + NAD+ <=> Acetoacetyl-CoA + NADH + H+ (R01975, EC 1.1.1.35). Catalysed by 3-hydroxyacyl-CoA dehydrogenase: HM1_0073.
  Acetoacetyl-CoA <=> Acetyl-CoA. 2 Acetyl-CoA <=> CoA + Acetoacetyl-CoA (R00238, EC 2.3.1.9). Catalysed by acetyl-CoA C-acetyltransferase: HM1_0896.
  Glycine => L-Serine. 5,10-Methylenetetrahydrofolate + Glycine + H2O <=> Tetrahydrofolate + L-Serine (R00945, EC 2.1.2.1). Catalysed by glycine hydroxymethyltransferase: glyA (HM1_1090).
  CO2 <=> Formylmethanofuran. Formylmethanofuran + 2 Oxidized ferredoxin + H2O <=> Methanofuran + 2 Reduced ferredoxin + CO2 + 2 H+ (R03015, EC 1.2.7.12). Catalysed by formylmethanofuran dehydrogenase subunit E: HM1_1872.
  Coenzyme M 7-mercaptoheptanoylthreonine-phosphate heterodisulfide => Coenzyme B + Coenzyme M. Coenzyme B + Coenzyme M + 2 Oxidized ferredoxin <=> Coenzyme M 7-mercaptoheptanoylthreonine-phosphate heterodisulfide + 2 Reduced ferredoxin + 2 H+ (R11931, EC 1.8.7.3). Catalysed by heterodisulfide reductase subunit A2: hdrA (HM1_2008); heterodisulfide reductase subunit B2: HM1_2007; heterodisulfide reductase subunit C2: HM1_2006.
  Coenzyme M 7-mercaptoheptanoylthreonine-phosphate heterodisulfide => Coenzyme B + Coenzyme M. Coenzyme B + Coenzyme M + 2 Coenzyme F420 + 2 Reduced ferredoxin + 2 H+ <=> Coenzyme M 7-mercaptoheptanoylthreonine-phosphate heterodisulfide + 2 Reduced coenzyme F420 + 2 Oxidized ferredoxin (R11928, EC 1.8.98.4). Catalysed by heterodisulfide reductase subunit A2: hdrA; heterodisulfide reductase subunit B2: HM1_2007; heterodisulfide reductase subunit C2: HM1_2006.
  Coenzyme M 7-mercaptoheptanoylthreonine-phosphate heterodisulfide => Coenzyme B + Coenzyme M. Coenzyme B + Coenzyme M + 2 Reduced ferredoxin + 2 H+ <=> Coenzyme M 7-mercaptoheptanoylthreonine-phosphate heterodisulfide + 2 Oxidized ferredoxin + 2 Hydrogen (R11943, EC 1.8.98.5). Catalysed by heterodisulfide reductase subunit A2: hdrA; heterodisulfide reductase subunit B2: HM1_2007; heterodisulfide reductase subunit C2: HM1_2006; F420-non-reducing hydrogenase iron-sulfur subunit: mvhD (HM1_2009).
  Coenzyme M 7-mercaptoheptanoylthreonine-phosphate heterodisulfide => Coenzyme B + Coenzyme M. Coenzyme B + Coenzyme M + 2 Reduced ferredoxin + 2 CO2 + 2 H+ <=> Coenzyme M 7-mercaptoheptanoylthreonine-phosphate heterodisulfide + 2 Oxidized ferredoxin + 2 Formate (R11944, EC 1.8.98.6). Catalysed by heterodisulfide reductase subunit A2: hdrA; heterodisulfide reductase subunit B2: HM1_2007; heterodisulfide reductase subunit C2: HM1_2006; F420-non-reducing hydrogenase iron-sulfur subunit: mvhD.
  Acetate => Acetyl-CoA. ATP + Acetate + CoA <=> AMP + Diphosphate + Acetyl-CoA (R00235, EC 6.2.1.1). Catalysed by acetyl-CoA synthetase: acsA (HM1_0951).
  CO2 => Formate. Formate + NADP+ <=> CO2 + NADPH + H+ (R00134, EC 1.17.1.10). Catalysed by formate dehydrogenase (NADP+) alpha subunit: fdhA (HM1_1745).
  Formate + Tetrahydrofolate => 10-Formyltetrahydrofolate. Tetrahydrofolate + Formate + ATP <=> ADP + Orthophosphate + 10-Formyltetrahydrofolate (R00943, EC 6.3.4.3). Catalysed by formate--tetrahydrofolate ligase: fhs (HM1_0672).
  10-Formyltetrahydrofolate => 5,10-Methenyltetrahydrofolate. 5,10-Methenyltetrahydrofolate + H2O <=> 10-Formyltetrahydrofolate + H+ (R01655, EC 3.5.4.9). Catalysed by methylenetetrahydrofolate dehydrogenase (NADP+) / methenyltetrahydrofolate cyclohydrolase: folD (HM1_1888); methenyltetrahydrofolate cyclohydrolase: HM1_1889.
  5,10-Methenyltetrahydrofolate => 5,10-Methylenetetrahydrofolate. 5,10-Methylenetetrahydrofolate + NADP+ <=> 5,10-Methenyltetrahydrofolate + NADPH (R01220, EC 1.5.1.5). Catalysed by methylenetetrahydrofolate dehydrogenase (NADP+) / methenyltetrahydrofolate cyclohydrolase: folD.
  Propanoyl-CoA => Propenoyl-CoA. Electron-transferring flavoprotein + Propanoyl-CoA <=> Reduced electron-transferring flavoprotein + Propenoyl-CoA (R04432, EC 1.3.8.1). Catalysed by butyryl-CoA dehydrogenase: HM1_0900.
  Oxaloacetate => Phosphoenolpyruvate. ATP + Oxaloacetate <=> ADP + Phosphoenolpyruvate + CO2 (R00341, EC 4.1.1.49). Catalysed by phosphoenolpyruvate carboxykinase (ATP): pckA (HM1_2773).
  Citrate <=> Isocitrate (R01324, EC 4.2.1.3). Catalysed by aconitate hydratase: aco.
  D-Ribose 5-phosphate <=> 5-Phospho-alpha-D-ribose 1-diphosphate. ATP + D-Ribose 5-phosphate <=> AMP + 5-Phospho-alpha-D-ribose 1-diphosphate (R01049, EC 2.7.6.1). Catalysed by ribose-phosphate pyrophosphokinase: prs (HM1_0727).
  (Z)-But-2-ene-1,2,3-tricarboxylate <=> (2S,3R)-3-Hydroxybutane-1,2,3-tricarboxylate. (2S,3R)-3-Hydroxybutane-1,2,3-tricarboxylate <=> (Z)-But-2-ene-1,2,3-tricarboxylate + H2O (R04425, EC 4.2.1.99). Catalysed by aconitate hydratase A / 2-methylisocitrate dehydratase: aco.
  D-Glyceraldehyde => D-Glycerate. D-Glyceraldehyde + H2O + Oxidized ferredoxin <=> D-Glycerate + H+ + Reduced ferredoxin (R08571, EC 1.2.7.5). Catalysed by aldehyde:ferredoxin oxidoreductase: aor (HM1_0998).
  Butanoyl-CoA => Crotonoyl-CoA. Butanoyl-CoA + FAD <=> FADH2 + Crotonoyl-CoA (R01175, EC 1.3.8.1). Catalysed by butyryl-CoA dehydrogenase: HM1_0900.
  (S)-3-Hydroxybutanoyl-CoA <=> Acetoacetyl-CoA. (S)-3-Hydroxybutanoyl-CoA + NADP+ <=> Acetoacetyl-CoA + NADPH + H+ (R01976, EC 1.1.1.157). Catalysed by 3-hydroxybutyryl-CoA dehydrogenase: hbd (HM1_0895).
  alpha-D-Glucose 6-phosphate <=> beta-D-Fructose 6-phosphate (R02740, EC 5.3.1.9). Catalysed by glucose-6-phosphate isomerase: pgi.
  L-Serine => Ammonia + Pyruvate. L-Serine <=> Pyruvate + Ammonia (R00220, EC 4.3.1.19). Catalysed by threonine dehydratase: ilvA (HM1_0731).
  Ammonia => Carbamoyl phosphate. ATP + Ammonia + HCO3- <=> ADP + Carbamoyl phosphate + H2O (R00150, EC 2.7.2.2). Catalysed by carbamate kinase: arcC (HM1_2643).
  Formylmethanofuran => Formate. Formylmethanofuran + H2O <=> Formate + Methanofuran (R08060, EC 1.2.7.12). Catalysed by formylmethanofuran dehydrogenase subunit E: HM1_1872.

Modules complete in this genome:
  Serine biosynthesis, glycerate-3P => serine (M00020)
  Cysteine biosynthesis, serine => cysteine (M00021)
  Citrate cycle, second carbon oxidation, 2-oxoglutarate => oxaloacetate (M00011)
  Glycolysis, core module involving three-carbon compounds (M00002)
  PRPP biosynthesis, ribose-5P => PRPP (M00005)
  Glycolysis (Embden-Meyerhof pathway), glucose => pyruvate (M00001)
  Pentose phosphate pathway, non-oxidative phase, fructose-6P => ribose-5P (M00007)
  Phosphate acetyltransferase-acetate kinase pathway, acetyl-CoA => acetate (M00579)
  Pyruvate oxidation, pyruvate => acetyl-CoA (M00307)
